Valine, leucine, and isoleucine metabolism in Bacteroides eggerthii DSM 20697
Subsystem of AGORA 1.03 Bacteroides eggerthii DSM 20697, a genome-scale metabolic model of Bacteroides eggerthii DSM 20697. It holds 24 reactions and 12 genes.

- (R)-2,3-Dihydroxy-3-methylbutanoate -> 3-methyl-2-oxobutanoate + H2O in the cytosol. dihydroxy-acid dehydratase (2,3-dihydroxy-3-methylbutanoate) (EC 4.2.1.9), encoded by 483216.6.peg.266.
- 3-Carboxy-3-hydroxy-4-methylpentanoate + CoA + H+ <-> 3-methyl-2-oxobutanoate + Acetyl-CoA + H2O in the cytosol. 3-methyl-2-oxobutanoate synthase, encoded by 483216.6.peg.1672.
- 2-Oxoglutarate + L-valine <-> 3-methyl-2-oxobutanoate + L-glutamate(1-) in the cytosol. Valine Transaminase (EC 2.6.1.42, 2.6.1.6), encoded by 483216.6.peg.48.
- 2-Oxoglutarate + L-isoleucine <-> 3-methyl-2-oxopentanoate + L-glutamate(1-) in the cytosol. Isoleucine Transaminase (EC 2.6.1.42), encoded by 483216.6.peg.48.
- 2-Oxoglutarate + L-leucine <-> 4-methyl-2-oxopentanoate + L-glutamate(1-) in the cytosol. Leucine Transaminase (EC 2.6.1.42, 2.6.1.6, 2.6.1.67), encoded by 483216.6.peg.48.
- Acetyl-CoA + H2O + pyruvate -> (R)-2-Methylmalate + CoA + H+ in the cytosol. citramalate synthase, encoded by 483216.6.peg.1675.
- 3-Carboxy-2-hydroxy-4-methylpentanoate + NAD+ <-> 3-Carboxy-4-methyl-2-oxopentanoate + H+ + NADH in the cytosol. 3-isopropylmalate dehydrogenase (EC 1.1.1.85), encoded by 483216.6.peg.1677.
- 3-Carboxy-4-methyl-2-oxopentanoate + H+ -> 4-methyl-2-oxopentanoate + CO2 in the cytosol. 2-Oxo-4-methyl-3-carboxypentanoate decarboxylation (EC 1.1.1.85), no gene assigned.
- 3-Carboxy-2-hydroxy-4-methylpentanoate <-> 2-Isopropylmaleate + H2O in the cytosol. 3-isopropylmalate dehydratase (EC 4.2.1.33), encoded by 483216.6.peg.1673 and 483216.6.peg.1674.
- 2-Isopropylmaleate + H2O <-> 3-Carboxy-3-hydroxy-4-methylpentanoate in the cytosol. 2-isopropylmalate hydratase (EC 4.2.1.33), encoded by 483216.6.peg.1673 and 483216.6.peg.1674.
- (R)-2,3-Dihydroxy-3-methylbutanoate + NADP+ <-> (S)-2-Acetolactate + H+ + NADPH in the cytosol. ketol-acid reductoisomerase (2,3-dihydroxy-3-methylbutanoate) (EC 1.1.1.383, 1.1.1.86), encoded by 483216.6.peg.270.
- (S)-2-Acetolactate + Thiamine diphosphate <-> Hydroxy ethyl Thiamin diphosphate + pyruvate in the cytosol. 2-Acetolactate pyruvate-lyase (carboxylating) (EC 2.2.1.6), encoded by 483216.6.peg.267 and 483216.6.peg.268.
- 2-Oxobutanoate + Hydroxy ethyl Thiamin diphosphate <-> (S)-2-Aceto-2-hydroxybutanoate + Thiamine diphosphate in the cytosol. (S)-2-Aceto-2-hydroxybutanoate pyruvate-lyase (carboxylating), encoded by 483216.6.peg.267 and 483216.6.peg.268.
- (S)-2-Aceto-2-hydroxybutanoate <-> (R)-3-Hydroxy-3-methyl-2-oxopentanoate in the cytosol. (S)-2-Aceto-2-hydroxybutanoate isomerase, encoded by 483216.6.peg.270.
- (R)-2,3-Dihydroxy-3-methylpentanoate + NADP+ <-> (R)-3-Hydroxy-3-methyl-2-oxopentanoate + H+ + NADPH in the cytosol. (R)-2,3-Dihydroxy-3-methylpentanoate:NADP+ oxidoreductase, encoded by 483216.6.peg.270.
- (S)-2-Aceto-2-hydroxybutanoate + H+ + NADPH <-> (R)-2,3-Dihydroxy-3-methylpentanoate + NADP+ in the cytosol. ketol-acid reductoisomerase (2-Acetolactate) (EC 1.1.1.86), encoded by 483216.6.peg.270.
- (R)-2,3-Dihydroxy-3-methylpentanoate -> 3-methyl-2-oxopentanoate + H2O in the cytosol. Dihydroxy-acid dehydratase (2,3-dihydroxy-3-methylpentanoate) (EC 4.2.1.9), encoded by 483216.6.peg.266.
- H+ + pyruvate + Thiamine diphosphate -> CO2 + Hydroxy ethyl Thiamin diphosphate in the cytosol. pyruvatethiamin diphosphate acetaldehydetransferase, encoded by 483216.6.peg.267 and 483216.6.peg.268.
- S-Acetyldihydrolipoamide + Thiamine diphosphate -> Hydroxy ethyl Thiamin diphosphate + lipoamide in the cytosol. Lipoamide synthase, no gene assigned.
- (S)-2-Acetolactate <-> 2-Oxo-3-hydroxyisovalerate in the cytosol. (S)-2-Acetolactate isomerase, encoded by 483216.6.peg.270.
- (R)-2,3-Dihydroxy-3-methylbutanoate + NADP+ <-> 2-Oxo-3-hydroxyisovalerate + H+ + NADPH in the cytosol. ketol-acid reductoisomerase (2,3-dihydroxy-3-methylbutanoate), encoded by 483216.6.peg.270.
- 2 H2O + 3 L-leucine -> CO2 + 2 Isocaproate + Isovalerate, 3-Methylbutanoate + 3 Ammonium in the cytosol. Leucine oxidation by gut bacteria, no gene assigned.
- H+ + (S)-methylmalonyl-CoA(5-) -> CO2 + Propanoyl-CoA in the cytosol. Methylmalonyl Coenzyme A Decarboxylase (EC 4.1.1.41, 4.1.1.9), encoded by 483216.6.peg.1118 and 483216.6.peg.1121.
- 4 H2O + 5 L-valine -> CO2 + H+ + 6 Isobutyrate, 2-Methylpropanoate + 5 Ammonium in the cytosol. Valine oxidation by gut bacteria, no gene assigned.

Genes: 483216.6.peg.270, 483216.6.peg.1672, 483216.6.peg.267, 483216.6.peg.268, 483216.6.peg.1675, 483216.6.peg.266, 483216.6.peg.48, 483216.6.peg.1677, 483216.6.peg.1673, 483216.6.peg.1674, 483216.6.peg.1118, 483216.6.peg.1121